Pyrimidine metabolism in Yersinia pestis
Subsystem of 632.0 (lanl/friendlyNets), a genome-scale metabolic model of Yersinia pestis. It holds 68 reactions and 41 genes.
The model file names no subsystems; reactions are grouped by the subsystem or pathway that their identifiers have in BiGG, VMH, KEGG or MetaCyc, so a group may be only a fragment of its pathway.

reaction | equation | compartment | EC | gene rule | PMID
rxn00364_c0: ATP:CMP phosphotransferase | CMP + ATP + H+ ⇌ CDP + ADP | cytosol | 2.7.4.14, 2.7.4.25 | AJJ41569.1 | -
rxn00366_c0: CDP phosphohydrolase | H2O + CDP → Phosphate + CMP + 2 H+ | cytosol | 3.6.1.5, 3.6.1.6 | AJJ41693.1 or AJJ40890.1 | -
rxn06076_c0: 2'-Deoxycytidine diphosphate:oxidized-thioredoxin 2'-oxidoreductase | CDP + trdrd → H2O + dCDP + trdox | cytosol | 1.17.4.1 | (AJJ40397.1 and AJJ39119.1 and AJJ39624.1) or AJJ41231.1 or AJJ41006.1 | -
rxn01673_c0: ATP:dCDP phosphotransferase | dCDP + ATP ⇌ dCTP + ADP | cytosol | 2.7.4.6 | AJJ41923.1 | -
rxn01705_c0: dCTP:cytidine 5'-phosphotransferase | Cytidine + dCTP ⇌ CMP + H+ + dCDP | cytosol | 2.7.1.48 | AJJ39994.1 | -
rxn01219_c0: ATP:dCMP phosphotransferase | dCMP + ATP + H+ ⇌ ADP + dCDP | cytosol | 2.7.4.14, 2.7.4.25 | AJJ41569.1 | -
rxn01674_c0: dCTP:uridine 5'-phosphotransferase | Uridine + dCTP ⇌ H+ + UMP + dCDP | cytosol | 2.7.1.48 | AJJ39994.1 | -
rxn01129_c0: dATP:uridine 5'-phosphotransferase | dATP + Uridine ⇌ H+ + UMP + dADP | cytosol | 2.7.1.48 | AJJ39994.1 | -
rxn00708_c0: Uridine 5'-monophosphate phosphohydrolase | H2O + UMP → Phosphate + Uridine | cytosol | 3.1.3.5 | AJJ40130.1 or AJJ41368.1 or AJJ40986.1 or AJJ39961.1 or AJJ38642.1 or AJJ40130.1 | -
rxn01516_c0: dTTP:uridine 5'-phosphotransferase | Uridine + TTP → H+ + UMP + dTDP | cytosol | 2.7.1.48 | AJJ39994.1 | -
rxn01370_c0: dGTP:uridine 5'-phosphotransferase | dGTP + Uridine ⇌ H+ + UMP + dGDP | cytosol | 2.7.1.48 | AJJ39994.1 | -
rxn00119_c0: ATP:UMP phosphotransferase | ATP + H+ + UMP ⇌ ADP + UDP | cytosol | 2.7.4.14, 2.7.4.22, 2.7.4.4 | AJJ41383.1 | -
rxn01679_c0: dUTP:uridine 5'-phosphotransferase | Uridine + dUTP ⇌ H+ + UMP + dUDP | cytosol | 2.7.1.48 | AJJ39994.1 | -
rxn00715_c0: ITP:uridine 5'-phosphotransferase | ITP + Uridine ⇌ H+ + IDP + UMP | cytosol | 2.7.1.48 | AJJ39994.1 | -
rxn00707_c0: ITP:cytidine 5'-phosphotransferase | ITP + Cytidine ⇌ IDP + CMP + H+ | cytosol | 2.7.1.48 | AJJ39994.1 | -
rxn01706_c0: dUTP:cytidine 5'-phosphotransferase | dUTP + Cytidine ⇌ dUDP + CMP + H+ | cytosol | 2.7.1.48 | AJJ39994.1 | -
rxn01678_c0: ATP:dUDP phosphotransferase | ATP + dUDP ⇌ ADP + dUTP | cytosol | 2.7.4.6 | AJJ41923.1 | -
rxn01519_c0: dUTP nucleotidohydrolase | H2O + dUTP → PPi + 2 H+ + dUMP | cytosol | 3.6.1.19, 3.6.1.23 | AJJ39256.1 | -
rxn01517_c0: ATP:dUMP phosphotransferase | ATP + H+ + dUMP ⇌ ADP + dUDP | cytosol | 2.7.4.4, 2.7.4.9 | AJJ40161.1 | -
rxn01521_c0: 2'-Deoxyuridine 5'-monophosphate phosphohydrolase | H2O + dUMP → Phosphate + Deoxyuridine | cytosol | 3.1.3.5 | AJJ40130.1 or AJJ41368.1 or AJJ40130.1 or AJJ40986.1 or AJJ39961.1 or AJJ38642.1 or AJJ40130.1 | -
rxn01518_c0: ATP:deoxyuridine 5'-phosphotransferase | Deoxyuridine + ATP → dUMP + ADP + H+ | cytosol | 2.7.1.21 | AJJ40851.1 | -
rxn01520_c0: 5,10-Methylenetetrahydrofolate:dUMP C-methyltransferase | 5-10-Methylenetetrahydrofolate + dUMP → dTMP + Dihydrofolate | cytosol | 2.1.1.45 | AJJ40847.1 | -
rxn01145_c0: Thymidylate 5'-phosphohydrolase | dTMP + H2O → Phosphate + Thymidine | cytosol | 3.1.3.35, 3.1.3.5 | AJJ40130.1 or AJJ40130.1 or AJJ41368.1 or AJJ40986.1 or AJJ39961.1 or AJJ38642.1 | -
rxn01146_c0: thymidine:phosphate deoxy-alpha-D-ribosyltransferase | Thymidine + Phosphate ⇌ Thymine + deoxyribose-1-phosphate | cytosol | 2.4.2.2, 2.4.2.4 | AJJ39096.1 or AJJ38658.1 | -
rxn01799_c0: deoxyuridine:orthophosphate 2-deoxy-D-ribosyltransferase | Phosphate + Deoxyuridine ⇌ Uracil + deoxyribose-1-phosphate | cytosol | 2.4.2.1, 2.4.2.23, 2.4.2.3 | AJJ38493.1 | -
rxn00711_c0: UMP:diphosphate phospho-alpha-D-ribosyltransferase | Uracil + PRPP → PPi + H+ + UMP | cytosol | 2.4.2.9 | AJJ40869.1 | -
rxn01366_c0: Uridine:phosphate alpha-D-ribosyltransferase | Phosphate + Uridine ⇌ Uracil + Ribose 1-phosphate | cytosol | 2.4.2.2, 2.4.2.3 | AJJ39986.1 | -
rxn01143_c0: ATP:thymidine 5'-phosphotransferase | ATP + Thymidine → ADP + H+ + dTMP | cytosol | 2.7.1.21 | AJJ40851.1 | -
rxn01513_c0: ATP:dTMP phosphotransferase | ATP + H+ + dTMP ⇌ ADP + dTDP | cytosol | 2.7.4.12, 2.7.4.13, 2.7.4.9 | AJJ40161.1 | -
rxn01512_c0: ATP:dTDP phosphotransferase | ATP + dTDP ⇌ ADP + TTP | cytosol | 2.7.4.6 | AJJ41923.1 | -
rxn01515_c0: dTTP:cytidine 5'-phosphotransferase | TTP + Cytidine → CMP + H+ + dTDP | cytosol | 2.7.1.48 | AJJ39994.1 | -
rxn01510_c0: dGTP:cytidine 5'-phosphotransferase | dGTP + Cytidine ⇌ CMP + H+ + dGDP | cytosol | 2.7.1.48 | AJJ39994.1 | -
rxn00712_c0: UTP:uridine 5'-phosphotransferase | UTP + Uridine → UDP + H+ + UMP | cytosol | 2.7.1.48 | AJJ39994.1 | -
rxn00713_c0: GTP:uridine 5'-phosphotransferase | GTP + Uridine → GDP + H+ + UMP | cytosol | 2.7.1.48 | AJJ39994.1 | -
rxn00709_c0: ATP:uridine 5'-phosphotransferase | ATP + Uridine → ADP + H+ + UMP | cytosol | 2.7.1.48 | AJJ39994.1 | -
rxn01128_c0: dATP:cytidine 5'-phosphotransferase | dATP + Cytidine ⇌ CMP + H+ + dADP | cytosol | 2.7.1.48 | AJJ39994.1 | -
rxn01672_c0: dCTP aminohydrolase | H2O + H+ + dCTP → NH3 + dUTP | cytosol | 3.5.4.13 | AJJ38704.1 | -
rxn05289_c0: NADPH:oxidized-thioredoxin oxidoreductase | NADPH + H+ + trdox ⇌ NADP + trdrd | cytosol | 1.6.4.5, 1.8.1.9 | AJJ39089.1 | -
rxn05235_c0: 2'-Deoxyuridine 5'-triphosphate:oxydized-thioredoxin 2'-oxidoreductase | trdrd + CTP → trdox + H2O + dCTP | cytosol | 1.17.4.2 | AJJ40543.1 | -
rxn05236_c0: 2'-Deoxyuridine 5'-triphosphate:oxydized-thioredoxin 2'-oxidoreductase | UTP + trdrd → H2O + dUTP + trdox | cytosol | 1.17.4.2 | AJJ40543.1 | -
rxn06075_c0: 2'-Deoxyuridine 5'-diphosphate:oxidized-thioredoxin 2'-oxidoreductase | UDP + trdrd → H2O + dUDP + trdox | cytosol | 1.17.4.1 | (AJJ40397.1 and AJJ39119.1 and AJJ39624.1) or AJJ41231.1 or AJJ41006.1 | -
rxn00409_c0: ATP:CDP phosphotransferase | ATP + CDP ⇌ ADP + CTP | cytosol | 2.7.4.6 | AJJ41923.1 | -
rxn00407_c0: CTP aminohydrolase | H2O + CTP + H+ → NH3 + UTP | cytosol | 3.5.4.13 | AJJ38704.1 | -
rxn00463_c0: Uridine triphosphate pyrophosphohydrolase | H2O + UTP → PPi + 2 H+ + UMP | cytosol | 3.6.1.19, 3.6.1.8 | AJJ41700.1 | -
rxn00412_c0: UTP:L-glutamine amido-ligase (ADP-forming) | H2O + ATP + L-Glutamine + UTP → ADP + Phosphate + L-Glutamate + CTP + 2 H+ | cytosol | 6.3.4.2 | AJJ41313.1 | -
rxn00367_c0: CTP diphosphohydrolase (diphosphate-forming) | H2O + CTP → PPi + CMP + 2 H+ | cytosol | 3.6.1.-, 3.6.1.65, 3.6.1.8 | AJJ41700.1 | -
rxn00410_c0: UTP:ammonia ligase(ADP-forming) | ATP + NH3 + UTP → ADP + Phosphate + CTP + 2 H+ | cytosol | 6.3.4.2 | AJJ41313.1 | -
rxn00368_c0: UTP:cytidine 5'-phosphotransferase | UTP + Cytidine → UDP + CMP + H+ | cytosol | 2.7.1.48 | AJJ39994.1 | -
rxn00117_c0: ATP:UDP phosphotransferase | ATP + UDP ⇌ ADP + UTP | cytosol | 2.7.4.6 | AJJ41923.1 | -
rxn00107_c0: ATP:2'-deoxy-5-hydroxymethylcytidine-5'-diphosphate phosphotransferase | 2'-Deoxy-5-hydroxymethylcytidine-5'-diphosphate + ATP → 2'-Deoxy-5-hydroxymethylcytidine-5'-triphosphate + ADP | cytosol | 2.7.4.6 | AJJ41923.1 | -
rxn01218_c0: 2'-Deoxycytidine 5'-monophosphate phosphohydrolase | H2O + dCMP → Deoxycytidine + Phosphate | cytosol | 3.1.3.-, 3.1.3.5 | AJJ40130.1 or AJJ41368.1 or AJJ40986.1 or AJJ39961.1 or AJJ38642.1 or AJJ40130.1 | -
rxn01800_c0: Deoxycytidine aminohydrolase | H2O + H+ + Deoxycytidine → NH3 + Deoxyuridine | cytosol | 3.5.4.14, 3.5.4.5 | AJJ38313.1 | -
rxn00212_c0: UDP-glucose glucophosphohydrolase | H2O + UDP-glucose → 2 H+ + Glucose-1-phosphate + UMP | cytosol | 3.6.1.45, 3.6.1.8, 3.6.1.9 | AJJ40986.1 or AJJ39961.1 or AJJ38642.1 | -
rxn01362_c0: Orotidine-5'-phosphate:diphosphate phospho-alpha-D-ribosyl-transferase | PRPP + Orotate → PPi + H+ + Orotidylic acid | cytosol | 2.4.2.10 | AJJ40409.1 | -
rxn00710_c0: orotidine-5'-phosphate carboxy-lyase (UMP-forming) | Orotidylic acid + H+ → UMP + CO2 | cytosol | 4.1.1.23 | AJJ40700.1 | -
rxn01465_c0: (S)-Dihydroorotate amidohydrolase | H2O + S-Dihydroorotate ⇌ N-Carbamoyl-L-aspartate + H+ | cytosol | 3.5.2.3 | AJJ41363.1 | -
rxn02762_c0: 2',3'-Cyclic CMP 3'-nucleotidohydrolase | 2',3'-Cyclic CMP + H2O → 3'-CMP + H+ | cytosol | 3.1.4.16 | AJJ40467.1 | -
rxn00363_c0: Cytidine-5'-monophosphate phosphohydrolase | H2O + CMP → Phosphate + Cytidine | cytosol | 3.1.3.5, 3.1.3.91 | AJJ40130.1 or AJJ40986.1 or AJJ39961.1 or AJJ38642.1 or AJJ40130.1 or AJJ41368.1 | -
rxn00369_c0: GTP:cytidine 5'-phosphotransferase | GTP + Cytidine → GDP + CMP + H+ | cytosol | 2.7.1.-, 2.7.1.48 | AJJ39994.1 | -
rxn00365_c0: ATP:cytidine 5'-phosphotransferase | ATP + Cytidine → ADP + CMP + H+ | cytosol | 2.7.1.-, 2.7.1.213, 2.7.1.48 | AJJ39994.1 | -
rxn01368_c0: Cytidine aminohydrolase | H2O + H+ + Cytidine → NH3 + Uridine | cytosol | 3.5.4.5 | AJJ38313.1 | -
rxn02522_c0: 2',3'-Cyclic UMP 3'-nucleotidohydrolase | 2',3'-Cyclic UMP + H2O → 3'-UMP + H+ | cytosol | 3.1.4.16 | AJJ40467.1 | -
rxn01025_c0: 5-Methylcytosine aminohydrolase | 5-Methylcytosine + H2O + H+ → NH3 + Thymine | cytosol | 3.5.4.1 | AJJ40472.1 | -
rxn00116_c0: UDP phosphohydrolase | H2O + UDP → Phosphate + 2 H+ + UMP | cytosol | 3.6.1.5, 3.6.1.6 | AJJ41693.1 or AJJ40890.1 | -
rxn00414_c0: hydrogen-carbonate:L-glutamine amido-ligase (ADP-forming, carbamate-phosphorylating) | H2O + 2 ATP + L-Glutamine + H2CO3 → 2 ADP + Phosphate + L-Glutamate + 2 H+ + Carbamoylphosphate | cytosol | 6.3.5.5 | AJJ41779.1 and AJJ39098.1 | -
rxn01018_c0: Carbamoyl-phosphate:L-aspartate carbamoyltransferase | L-Aspartate + Carbamoylphosphate → Phosphate + H+ + N-Carbamoyl-L-aspartate | cytosol | 2.1.3.2 | AJJ39431.1 or AJJ40260.1 | -
rxn00362_c0: Cytidine-5'-monophosphate phosphoribohydrolase | H2O + CMP ⇌ ribose-5-phosphate + Cytosine | cytosol | 3.2.2.10 | AJJ39719.1 | -
rxn00717_c0: Cytosine aminohydrolase | Cytosine + H2O + H+ → Uracil + NH3 | cytosol | 3.5.4.1 | AJJ40472.1 | -